One subsystem of Path2Models BMID000000141529, a genome-scale metabolic model of Desulfovibrio vulgaris (strain Hildenborough / ATCC 29579 / NCIMB 8303): 4 reactions and 6 genes.
The model assigns no subsystems; reactions are grouped by the KEGG pathway of their KEGG reaction, so a group may be only a fragment of its pathway. Arrows are two-way because the pipeline did not curate directions.

reaction | equation | compartment | EC | gene rule | PMID
dTDP-6-deoxy-L-talose:NADP+ 4-oxidoreductase | H(+) + dTDP-4-dehydro-6-deoxy-L-mannose(2-) + NADPH ⇌ NADP(+) + dTDP-6-deoxy-beta-L-mannose | intracellular | 1.1.1.133, 1.1.1.134 | DVU1363 | -
dTDP-4-dehydro-6-deoxy-D-glucose 3,5-epimerase | dTDP-4-dehydro-6-deoxy-L-mannose(2-) ⇌ dTDP-4-dehydro-6-deoxy-alpha-D-glucose | intracellular | 5.1.3.13 | DVU0074 or DVU0698 | -
dTDPglucose 4,6-hydro-lyase | H2O + dTDP-4-dehydro-6-deoxy-alpha-D-glucose ⇌ dTDP-alpha-D-glucose | intracellular | 4.2.1.46 | DVU1364 or DVU2455 | -
dTTP:alpha-D-glucose-1-phosphate thymidylyltransferase | H(+) + diphosphate(3-) + dTDP-alpha-D-glucose ⇌ H(+) + dTTP(3-) + alpha-D-glucose 1-phosphate(2-) | intracellular | 2.7.7.24, 2.7.7.33 | DVU0925 | -

Genes: DVU1363, DVU0074, DVU0698, DVU1364, DVU2455, DVU0925

Subsystem: Polyketide sugar unit biosynthesis